One subsystem of AGORA2 Mycobacterium abscessus 3A 0810 R, a genome-scale metabolic model of Mycobacterium abscessus 3A 0810 R, version 2.01: 6 reactions and 6 genes.
Reactions are grouped by the subsystem they have in other AGORA2 strains.

1. D-Fructose 1-Phosphate D-Glyceraldehyde-3-Phosphate-Lyase, EC 4.1.2.13
   D-Fructose 1-phosphate <=> Dihydroxyacetone phosphate + D-Glyceraldehyde  (cytoplasm)
   Genes: HJ95_RS03890

2. Phosphomannomutase, EC 5.4.2.8
   D-Mannose 1-phosphate <=> D-Mannose 6-phosphate  (cytoplasm)
   Genes: HJ95_RS07465

3. Mannose-6-Phosphate Isomerase, EC 5.3.1.8
   D-Mannose 6-phosphate <=> D-Fructose 6-phosphate  (cytoplasm)
   Genes: HJ95_RS07475

4. D-Fructose-6-phosphate D-erythrose-4-phosphate-lyase, EC 4.1.2.22
   D-Fructose 6-phosphate + phosphate => Acetyl phosphate + D-Erythrose 4-phosphate + H2O  (cytoplasm)
   Genes: HJ95_RS13325

5. D-Sorbitol Dehydrogenase (D-Fructose Producing), EC 1.1.1.14, 1.1.1.15
   NAD+ + D-glucitol => D-Fructose + H+ + NADH  (cytoplasm)
   Genes: HJ95_RS23075

6. Hexokinase (D-Fructose:ATP), EC 2.7.1.1, 2.7.1.4
   ATP + D-Fructose => ADP + D-Fructose 6-phosphate + H+  (cytoplasm)
   Genes: HJ95_RS24185

Subsystem: Fructose and mannose metabolism